One subsystem of lane122s000601_bin.3.s (franciscozorrilla/soil_auxo), a genome-scale metabolic model of an organism or community that the file does not name: 19 reactions and 22 genes.
The model file names no subsystems; reactions are grouped by the subsystem or pathway that their identifiers have in BiGG, VMH, KEGG or MetaCyc, so a group may be only a fragment of its pathway.

- Ethanol + NADP+ ⇌ Acetaldehyde + H+ + NADPH in the cytosol. Alcohol dehydrogenase (ethanol, NADP) (EC 1.1.1.1, 1.1.1.184, 1.1.1.2, 1.1.1.21, 1.1.1.71), encoded by NODE_5_length_360604_cov_8_350725_295. KEGG R00746; MetaNetX MNXR95726.
- D-Glycerate 2-phosphate ⇌ H2O + Phosphoenolpyruvate in the cytosol. Enolase (EC 4.2.1.11), encoded by NODE_3_length_644812_cov_8_621282_362. Rhea 10164, 10165; KEGG R00658; MetaNetX MNXR97932.
- ADP + H+ + Phosphoenolpyruvate → ATP + Pyruvate in the cytosol. Pyruvate kinase (EC 2.7.1.40), encoded by NODE_2_length_952216_cov_8_265472_235 or NODE_2_length_952216_cov_8_265472_60. Rhea 18157, 18158; KEGG R00200; MetaNetX MNXR103371.
- CoA + NAD+ + Pyruvate → Acetyl-CoA + CO2 + NADH in the cytosol. Pyruvate dehydrogenase (EC 1.2.1.51, 1.2.4.1, 1.8.1.4, 2.3.1.12), encoded by NODE_2_length_952216_cov_8_265472_146 or (NODE_1_length_1019408_cov_8_645550_661 and NODE_1_length_1019408_cov_8_645550_662 and NODE_1_length_1019408_cov_8_645550_663). Rhea 28042, 28043; KEGG R00209; MetaNetX MNXR102425.
- ATP + H2O + Pyruvate → AMP + 2 H+ + Phosphoenolpyruvate + Phosphate in the cytosol. Phosphoenolpyruvate synthase (EC 2.7.9.2), encoded by NODE_2_length_952216_cov_8_265472_208. Rhea 11364, 11365; KEGG R00199; MetaNetX MNXR103140.
- D-Glucose (glc__bD_c) ⇌ D-Glucose (glc__D_c) in the cytosol. Aldose 1-epimerase (glucose), encoded by NODE_1_length_1019408_cov_8_645550_833. MetaNetX MNXR138465.
- ATP + D-Glucose → ADP + D-Glucose 6-phosphate + H+ in the cytosol. Hexokinase (D-glucose:ATP) (EC 2.7.1.1, 2.7.1.2), encoded by NODE_2_length_952216_cov_8_265472_240. Rhea 17825, 17826; KEGG R00299; MetaNetX MNXR100612.
- D-Glucose 6-phosphate ⇌ D-Fructose 6-phosphate in the cytosol. Glucose-6-phosphate isomerase (EC 5.3.1.9), encoded by NODE_3_length_644812_cov_8_621282_265. MetaNetX MNXR102535.
- ATP + D-Fructose 6-phosphate → ADP + D-Fructose 1,6-bisphosphate + H+ in the cytosol. Phosphofructokinase (EC 2.7.1.11), encoded by NODE_2_length_952216_cov_8_265472_233. Rhea 16109, 16110; MetaNetX MNXR102507.
- D-Fructose 1,6-bisphosphate ⇌ Dihydroxyacetone phosphate + Glyceraldehyde 3-phosphate in the cytosol. Fructose-bisphosphate aldolase (EC 4.1.2.13), no gene assigned. Rhea 14729, 14730; KEGG R01068; MetaNetX MNXR99459.
- Dihydroxyacetone phosphate ⇌ Glyceraldehyde 3-phosphate in the cytosol. Triose-phosphate isomerase (EC 5.3.1.1), encoded by NODE_4_length_364994_cov_8_552060_18. Rhea 18585, 18586; KEGG R01015; MetaNetX MNXR104918.
- Glyceraldehyde 3-phosphate + NAD+ + Phosphate ⇌ 3-Phospho-D-glyceroyl phosphate + H+ + NADH in the cytosol. Glyceraldehyde-3-phosphate dehydrogenase (EC 1.2.1.12, 1.2.1.59), encoded by NODE_2_length_952216_cov_8_265472_334 or NODE_7_length_255842_cov_8_612687_12. Rhea 10300, 10301; KEGG R01061; MetaNetX MNXR100040.
- 3-Phospho-D-glyceroyl phosphate + H+ + NADPH → Glyceraldehyde 3-phosphate + NADP+ + Phosphate in the cytosol. Glyceraldehyde-3-phosphate dehydrogenase (NAD(P)+) (phosphorylating) (EC 1.2.1.13, 1.2.1.59), encoded by NODE_7_length_255842_cov_8_612687_12. Rhea 10296, 10297; KEGG R01063; MetaNetX MNXR100041.
- 3-Phospho-D-glycerate + ATP ⇌ 3-Phospho-D-glyceroyl phosphate + ADP in the cytosol. Phosphoglycerate kinase (EC 2.7.2.3), encoded by NODE_4_length_364994_cov_8_552060_18 or NODE_5_length_360604_cov_8_350725_197. Rhea 14801, 14802; KEGG R01512; MetaNetX MNXR102538.
- ATP + D-Glucose 1-phosphate + H+ → ADPglucose + Diphosphate in the cytosol. Glucose-1-phosphate adenylyltransferase (EC 2.7.7.27), encoded by NODE_2_length_952216_cov_8_265472_185. Rhea 12120, 12121; KEGG R00948; MetaNetX MNXR100243.
- GTP + Oxaloacetate → CO2 + GDP + Phosphoenolpyruvate in the cytosol. Phosphoenolpyruvate carboxykinase (GTP) (EC 4.1.1.32), encoded by NODE_8_length_168103_cov_8_718502_40. Rhea 10388, 10389; KEGG R00431; MetaNetX MNXR102487.
- D-Glycerate 2-phosphate ⇌ 3-Phospho-D-glycerate in the cytosol. Phosphoglycerate mutase (EC 5.4.2.1, 5.4.2.11, 5.4.2.12), encoded by NODE_3_length_644812_cov_8_621282_61. Rhea 15901, 15902; KEGG R01518; MetaNetX MNXR102547.
- Glycogen C6H10O5 → Branching glycogen in the cytosol. 1,4-alpha-glucan branching enzyme (glycogen -> bglycogen) (EC 2.4.1.18), encoded by NODE_2_length_952216_cov_8_265472_339. MetaNetX MNXR100155.
- Branching glycogen → Glycogen C6H10O5 in the cytosol. Glycogen debranching enzyme (bglycogen -> glycogen) (EC 2.4.1.18), encoded by NODE_2_length_952216_cov_8_265472_338. MetaNetX MNXR100155.

Subsystem: Glycolysis / Gluconeogenesis